A KEGG organism pathway
Organism: Podarcis raffonei (Aeolian wall lizard) (Eukaryotes > Animals > Reptiles > Squamata) (part 1 of 2)
Genes are placed on KEGG's reference pathway by orthology. The organism may not use every step.

Reaction sequence 1:
Step 1: Acetyl-[acyl-carrier protein] + Malonyl-[acyl-carrier protein] => Acetoacetyl-[acp]. Acetyl-[acyl-carrier protein] + Malonyl-[acyl-carrier protein] <=> Acetoacetyl-[acp] + CO2 + Acyl-carrier protein (R04355, EC 2.3.1.179, 2.3.1.85). Catalysed by fatty acid synthase, animal type: FASN (128407378); 3-oxoacyl-[acyl-carrier-protein] synthase II: OXSM (128424420).
Step 2: Acetoacetyl-[acp] => (3R)-3-Hydroxybutanoyl-[acyl-carrier protein]. (3R)-3-Hydroxybutanoyl-[acyl-carrier protein] + NADP+ <=> Acetoacetyl-[acp] + NADPH + H+ (R04533, EC 2.3.1.85, 1.1.1.-). Catalysed by fatty acid synthase, animal type: FASN; carbonyl reductase 4 / 3-oxoacyl-[acyl-carrier protein] reductase beta subunit: CBR4 (128420863).
Step 3: (3R)-3-Hydroxybutanoyl-[acyl-carrier protein] => But-2-enoyl-[acyl-carrier protein]. (3R)-3-Hydroxybutanoyl-[acyl-carrier protein] <=> But-2-enoyl-[acyl-carrier protein] + H2O (R04428, EC 2.3.1.85, 4.2.1.-). Catalysed by fatty acid synthase, animal type: FASN; 3-hydroxyacyl-thioester dehydratase, animal type: HTD2 (128408526).
Step 4: But-2-enoyl-[acyl-carrier protein] => Butyryl-[acp]. Butyryl-[acp] + NADP+ <=> But-2-enoyl-[acyl-carrier protein] + NADPH + H+ (R04430, EC 2.3.1.85, 1.3.1.-). Catalysed by fatty acid synthase, animal type: FASN; mitochondrial enoyl-[acyl-carrier protein] reductase / trans-2-enoyl-CoA reductase: MECR (128418637).
Step 5: Butyryl-[acp] + Malonyl-[acyl-carrier protein] => 3-Oxohexanoyl-[acp]. Butyryl-[acp] + Malonyl-[acyl-carrier protein] <=> 3-Oxohexanoyl-[acp] + CO2 + Acyl-carrier protein (R04952, EC 2.3.1.179, 2.3.1.85). Catalysed by fatty acid synthase, animal type: FASN; 3-oxoacyl-[acyl-carrier-protein] synthase II: OXSM.
Step 6: 3-Oxohexanoyl-[acp] => (3R)-3-Hydroxyhexanoyl-[acyl-carrier protein]. (3R)-3-Hydroxyhexanoyl-[acyl-carrier protein] + NADP+ <=> 3-Oxohexanoyl-[acp] + NADPH + H+ (R04953, EC 2.3.1.85, 1.1.1.-). Catalysed by fatty acid synthase, animal type: FASN; carbonyl reductase 4 / 3-oxoacyl-[acyl-carrier protein] reductase beta subunit: CBR4.
Step 7: (3R)-3-Hydroxyhexanoyl-[acyl-carrier protein] => trans-Hex-2-enoyl-[acp]. (3R)-3-Hydroxyhexanoyl-[acyl-carrier protein] <=> trans-Hex-2-enoyl-[acp] + H2O (R04954, EC 2.3.1.85, 4.2.1.-). Catalysed by fatty acid synthase, animal type: FASN; 3-hydroxyacyl-thioester dehydratase, animal type: HTD2.
Step 8: trans-Hex-2-enoyl-[acp] => Hexanoyl-[acp]. Hexanoyl-[acp] + NADP+ <=> trans-Hex-2-enoyl-[acp] + NADPH + H+ (R04956, EC 2.3.1.85, 1.3.1.-). Catalysed by fatty acid synthase, animal type: FASN; mitochondrial enoyl-[acyl-carrier protein] reductase / trans-2-enoyl-CoA reductase: MECR.
Step 9: Hexanoyl-[acp] + Malonyl-[acyl-carrier protein] => 3-Oxooctanoyl-[acp]. Hexanoyl-[acp] + Malonyl-[acyl-carrier protein] <=> 3-Oxooctanoyl-[acp] + CO2 + Acyl-carrier protein (R04957, EC 2.3.1.179, 2.3.1.85). Catalysed by fatty acid synthase, animal type: FASN; 3-oxoacyl-[acyl-carrier-protein] synthase II: OXSM.
Step 10: 3-Oxooctanoyl-[acp] => (3R)-3-Hydroxyoctanoyl-[acyl-carrier protein]. (3R)-3-Hydroxyoctanoyl-[acyl-carrier protein] + NADP+ <=> 3-Oxooctanoyl-[acp] + NADPH + H+ (R04536, EC 2.3.1.85, 1.1.1.-). Catalysed by fatty acid synthase, animal type: FASN; carbonyl reductase 4 / 3-oxoacyl-[acyl-carrier protein] reductase beta subunit: CBR4.
Step 11: (3R)-3-Hydroxyoctanoyl-[acyl-carrier protein] => trans-Oct-2-enoyl-[acp]. (3R)-3-Hydroxyoctanoyl-[acyl-carrier protein] <=> trans-Oct-2-enoyl-[acp] + H2O (R04537, EC 2.3.1.85, 4.2.1.-). Catalysed by fatty acid synthase, animal type: FASN; 3-hydroxyacyl-thioester dehydratase, animal type: HTD2.
Step 12: trans-Oct-2-enoyl-[acp] => Octanoyl-[acp]. Octanoyl-[acp] + NADP+ <=> trans-Oct-2-enoyl-[acp] + NADPH + H+ (R04959, EC 2.3.1.85, 1.3.1.-). Catalysed by fatty acid synthase, animal type: FASN; mitochondrial enoyl-[acyl-carrier protein] reductase / trans-2-enoyl-CoA reductase: MECR.
Step 13: Octanoyl-[acp] + Malonyl-[acyl-carrier protein] => 3-Oxodecanoyl-[acp]. Octanoyl-[acp] + Malonyl-[acyl-carrier protein] <=> 3-Oxodecanoyl-[acp] + CO2 + Acyl-carrier protein (R04960, EC 2.3.1.179, 2.3.1.85). Catalysed by fatty acid synthase, animal type: FASN; 3-oxoacyl-[acyl-carrier-protein] synthase II: OXSM.
Step 14: 3-Oxodecanoyl-[acp] => (3R)-3-Hydroxydecanoyl-[acyl-carrier protein]. (3R)-3-Hydroxydecanoyl-[acyl-carrier protein] + NADP+ <=> 3-Oxodecanoyl-[acp] + NADPH (R04534, EC 2.3.1.85, 1.1.1.-). Catalysed by fatty acid synthase, animal type: FASN; carbonyl reductase 4 / 3-oxoacyl-[acyl-carrier protein] reductase beta subunit: CBR4.
Step 15: (3R)-3-Hydroxydecanoyl-[acyl-carrier protein] => trans-Dec-2-enoyl-[acp]. (3R)-3-Hydroxydecanoyl-[acyl-carrier protein] <=> trans-Dec-2-enoyl-[acp] + H2O (R04535, EC 2.3.1.85, 4.2.1.-). Catalysed by fatty acid synthase, animal type: FASN; 3-hydroxyacyl-thioester dehydratase, animal type: HTD2.
Step 16: trans-Dec-2-enoyl-[acp] => Decanoyl-[acp]. Decanoyl-[acp] + NADP+ <=> trans-Dec-2-enoyl-[acp] + NADPH + H+ (R04962, EC 2.3.1.85, 1.3.1.-). Catalysed by fatty acid synthase, animal type: FASN; mitochondrial enoyl-[acyl-carrier protein] reductase / trans-2-enoyl-CoA reductase: MECR.
Step 17: Decanoyl-[acp] + Malonyl-[acyl-carrier protein] => 3-Oxododecanoyl-[acp]. Decanoyl-[acp] + Malonyl-[acyl-carrier protein] <=> 3-Oxododecanoyl-[acp] + CO2 + Acyl-carrier protein (R04963, EC 2.3.1.179, 2.3.1.85). Catalysed by fatty acid synthase, animal type: FASN; 3-oxoacyl-[acyl-carrier-protein] synthase II: OXSM.
Step 18: 3-Oxododecanoyl-[acp] => (3R)-3-Hydroxydodecanoyl-[acyl-carrier protein]. (3R)-3-Hydroxydodecanoyl-[acyl-carrier protein] + NADP+ <=> 3-Oxododecanoyl-[acp] + NADPH + H+ (R04964, EC 2.3.1.85, 1.1.1.-). Catalysed by fatty acid synthase, animal type: FASN; carbonyl reductase 4 / 3-oxoacyl-[acyl-carrier protein] reductase beta subunit: CBR4.
Step 19: (3R)-3-Hydroxydodecanoyl-[acyl-carrier protein] => trans-Dodec-2-enoyl-[acp]. (3R)-3-Hydroxydodecanoyl-[acyl-carrier protein] <=> trans-Dodec-2-enoyl-[acp] + H2O (R04965, EC 2.3.1.85, 4.2.1.-). Catalysed by fatty acid synthase, animal type: FASN; 3-hydroxyacyl-thioester dehydratase, animal type: HTD2.
Step 20: trans-Dodec-2-enoyl-[acp] => Dodecanoyl-[acyl-carrier protein]. Dodecanoyl-[acyl-carrier protein] + NADP+ <=> trans-Dodec-2-enoyl-[acp] + NADPH + H+ (R04725, EC 2.3.1.85, 1.3.1.-). Catalysed by fatty acid synthase, animal type: FASN; mitochondrial enoyl-[acyl-carrier protein] reductase / trans-2-enoyl-CoA reductase: MECR.
Step 21: Dodecanoyl-[acyl-carrier protein] + Malonyl-[acyl-carrier protein] => 3-Oxotetradecanoyl-[acp]. Dodecanoyl-[acyl-carrier protein] + Malonyl-[acyl-carrier protein] <=> 3-Oxotetradecanoyl-[acp] + CO2 + Acyl-carrier protein (R04726, EC 2.3.1.179, 2.3.1.85). Catalysed by fatty acid synthase, animal type: FASN; 3-oxoacyl-[acyl-carrier-protein] synthase II: OXSM.
Step 22: 3-Oxotetradecanoyl-[acp] => (3R)-3-Hydroxytetradecanoyl-[acyl-carrier protein]. (3R)-3-Hydroxytetradecanoyl-[acyl-carrier protein] + NADP+ <=> 3-Oxotetradecanoyl-[acp] + NADPH + H+ (R04566, EC 2.3.1.85, 1.1.1.-). Catalysed by fatty acid synthase, animal type: FASN; carbonyl reductase 4 / 3-oxoacyl-[acyl-carrier protein] reductase beta subunit: CBR4.
Step 23: (3R)-3-Hydroxytetradecanoyl-[acyl-carrier protein] => trans-Tetradec-2-enoyl-[acp]. (3R)-3-Hydroxytetradecanoyl-[acyl-carrier protein] <=> trans-Tetradec-2-enoyl-[acp] + H2O (R04568, EC 2.3.1.85, 4.2.1.-). Catalysed by fatty acid synthase, animal type: FASN; 3-hydroxyacyl-thioester dehydratase, animal type: HTD2.
Step 24: trans-Tetradec-2-enoyl-[acp] => Tetradecanoyl-[acp]. Tetradecanoyl-[acp] + NADP+ <=> trans-Tetradec-2-enoyl-[acp] + NADPH + H+ (R04967, EC 2.3.1.85, 1.3.1.-). Catalysed by fatty acid synthase, animal type: FASN; mitochondrial enoyl-[acyl-carrier protein] reductase / trans-2-enoyl-CoA reductase: MECR.
Step 25: Tetradecanoyl-[acp] + Malonyl-[acyl-carrier protein] => 3-Oxohexadecanoyl-[acp]. Tetradecanoyl-[acp] + Malonyl-[acyl-carrier protein] <=> 3-Oxohexadecanoyl-[acp] + CO2 + Acyl-carrier protein (R04968, EC 2.3.1.179, 2.3.1.85). Catalysed by fatty acid synthase, animal type: FASN; 3-oxoacyl-[acyl-carrier-protein] synthase II: OXSM.
Step 26: 3-Oxohexadecanoyl-[acp] => (3R)-3-Hydroxypalmitoyl-[acyl-carrier protein]. (3R)-3-Hydroxypalmitoyl-[acyl-carrier protein] + NADP+ <=> 3-Oxohexadecanoyl-[acp] + NADPH + H+ (R04543, EC 2.3.1.85, 1.1.1.-). Catalysed by fatty acid synthase, animal type: FASN; carbonyl reductase 4 / 3-oxoacyl-[acyl-carrier protein] reductase beta subunit: CBR4.
Step 27: (3R)-3-Hydroxypalmitoyl-[acyl-carrier protein] => trans-Hexadec-2-enoyl-[acp]. (3R)-3-Hydroxypalmitoyl-[acyl-carrier protein] <=> trans-Hexadec-2-enoyl-[acp] + H2O (R04544, EC 2.3.1.85, 4.2.1.-). Catalysed by fatty acid synthase, animal type: FASN; 3-hydroxyacyl-thioester dehydratase, animal type: HTD2.
Step 28: trans-Hexadec-2-enoyl-[acp] => Hexadecanoyl-[acp]. Hexadecanoyl-[acp] + NADP+ <=> trans-Hexadec-2-enoyl-[acp] + NADPH + H+ (R04970, EC 2.3.1.85, 1.3.1.-). Catalysed by fatty acid synthase, animal type: FASN; mitochondrial enoyl-[acyl-carrier protein] reductase / trans-2-enoyl-CoA reductase: MECR.

Reaction sequence 2:
Step 1: Palmitoyl-CoA => trans-Hexadec-2-enoyl-CoA. Palmitoyl-CoA + FAD <=> trans-Hexadec-2-enoyl-CoA + FADH2 (R01279, EC 1.3.3.6, 1.3.8.7, 1.3.8.8, 1.3.8.9). Catalysed by acyl-CoA oxidase: ACOX1 (128407510), ACOX3 (128420647); acyl-CoA dehydrogenase: ACADM (128415596); long-chain-acyl-CoA dehydrogenase: ACADL (128401575); very long chain acyl-CoA dehydrogenase: ACADVL (128400158), 128414927.
Step 2: trans-Hexadec-2-enoyl-CoA <=> (S)-3-Hydroxyhexadecanoyl-CoA. (S)-3-Hydroxyhexadecanoyl-CoA <=> trans-Hexadec-2-enoyl-CoA + H2O (R04738, EC 4.2.1.17). Catalysed by enoyl-CoA hydratase: ECHS1 (128407765); enoyl-CoA hydratase / 3-hydroxyacyl-CoA dehydrogenase / 3,2-trans-enoyl-CoA isomerase: EHHADH (128414455); enoyl-CoA hydratase / long-chain 3-hydroxyacyl-CoA dehydrogenase: HADHA (128411504).
Step 3: (S)-3-Hydroxyhexadecanoyl-CoA <=> 3-Oxopalmitoyl-CoA. (S)-3-Hydroxyhexadecanoyl-CoA + NAD+ <=> 3-Oxopalmitoyl-CoA + NADH + H+ (R04737, EC 1.1.1.211, 1.1.1.35). Catalysed by 3-hydroxyacyl-CoA dehydrogenase: HADH (128421278); enoyl-CoA hydratase / 3-hydroxyacyl-CoA dehydrogenase / 3,2-trans-enoyl-CoA isomerase: EHHADH; enoyl-CoA hydratase / long-chain 3-hydroxyacyl-CoA dehydrogenase: HADHA.
Step 4: 3-Oxopalmitoyl-CoA <=> Tetradecanoyl-CoA + Acetyl-CoA. Tetradecanoyl-CoA + Acetyl-CoA <=> CoA + 3-Oxopalmitoyl-CoA (R03991, EC 2.3.1.16). Catalysed by acetyl-CoA acyltransferase 2: ACAA2 (128423395); acetyl-CoA acyltransferase: HADHB (128411512); acetyl-CoA acyltransferase 1: ACAA1 (128423909).
Step 5: Tetradecanoyl-CoA => trans-Tetradec-2-enoyl-CoA. Tetradecanoyl-CoA + FAD <=> trans-Tetradec-2-enoyl-CoA + FADH2 (R03990, EC 1.3.3.6, 1.3.8.7, 1.3.8.8, 1.3.8.9). Catalysed by acyl-CoA oxidase: ACOX1, ACOX3; acyl-CoA dehydrogenase: ACADM; long-chain-acyl-CoA dehydrogenase: ACADL; very long chain acyl-CoA dehydrogenase: ACADVL, 128414927.
Step 6: trans-Tetradec-2-enoyl-CoA <=> (S)-3-Hydroxytetradecanoyl-CoA. (S)-3-Hydroxytetradecanoyl-CoA <=> trans-Tetradec-2-enoyl-CoA + H2O (R04740, EC 4.2.1.17). Catalysed by enoyl-CoA hydratase: ECHS1; enoyl-CoA hydratase / 3-hydroxyacyl-CoA dehydrogenase / 3,2-trans-enoyl-CoA isomerase: EHHADH; enoyl-CoA hydratase / long-chain 3-hydroxyacyl-CoA dehydrogenase: HADHA.
Step 7: (S)-3-Hydroxytetradecanoyl-CoA <=> 3-Oxotetradecanoyl-CoA. (S)-3-Hydroxytetradecanoyl-CoA + NAD+ <=> 3-Oxotetradecanoyl-CoA + NADH (R04739, EC 1.1.1.211, 1.1.1.35). Catalysed by 3-hydroxyacyl-CoA dehydrogenase: HADH; enoyl-CoA hydratase / 3-hydroxyacyl-CoA dehydrogenase / 3,2-trans-enoyl-CoA isomerase: EHHADH; enoyl-CoA hydratase / long-chain 3-hydroxyacyl-CoA dehydrogenase: HADHA.
Step 8: 3-Oxotetradecanoyl-CoA <=> Lauroyl-CoA + Acetyl-CoA. Lauroyl-CoA + Acetyl-CoA <=> CoA + 3-Oxotetradecanoyl-CoA (R03858, EC 2.3.1.16). Catalysed by acetyl-CoA acyltransferase 2: ACAA2; acetyl-CoA acyltransferase: HADHB; acetyl-CoA acyltransferase 1: ACAA1.
Step 9: Lauroyl-CoA => 2-trans-Dodecenoyl-CoA. Lauroyl-CoA + FAD <=> 2-trans-Dodecenoyl-CoA + FADH2 (R03857, EC 1.3.3.6, 1.3.8.7, 1.3.8.8). Catalysed by acyl-CoA oxidase: ACOX1, ACOX3; acyl-CoA dehydrogenase: ACADM; long-chain-acyl-CoA dehydrogenase: ACADL.
Step 10: 2-trans-Dodecenoyl-CoA <=> (S)-3-Hydroxydodecanoyl-CoA. (S)-3-Hydroxydodecanoyl-CoA <=> 2-trans-Dodecenoyl-CoA + H2O (R04170, EC 4.2.1.17). Catalysed by enoyl-CoA hydratase: ECHS1; enoyl-CoA hydratase / 3-hydroxyacyl-CoA dehydrogenase / 3,2-trans-enoyl-CoA isomerase: EHHADH; enoyl-CoA hydratase / long-chain 3-hydroxyacyl-CoA dehydrogenase: HADHA.
Step 11: (S)-3-Hydroxydodecanoyl-CoA <=> 3-Oxododecanoyl-CoA. (S)-3-Hydroxydodecanoyl-CoA + NAD+ <=> 3-Oxododecanoyl-CoA + NADH + H+ (R04741, EC 1.1.1.211, 1.1.1.35). Catalysed by 3-hydroxyacyl-CoA dehydrogenase: HADH; enoyl-CoA hydratase / 3-hydroxyacyl-CoA dehydrogenase / 3,2-trans-enoyl-CoA isomerase: EHHADH; enoyl-CoA hydratase / long-chain 3-hydroxyacyl-CoA dehydrogenase: HADHA.
Step 12: 3-Oxododecanoyl-CoA <=> Decanoyl-CoA + Acetyl-CoA. Decanoyl-CoA + Acetyl-CoA <=> CoA + 3-Oxododecanoyl-CoA (R04742, EC 2.3.1.16). Catalysed by acetyl-CoA acyltransferase 2: ACAA2; acetyl-CoA acyltransferase: HADHB; acetyl-CoA acyltransferase 1: ACAA1.
Step 13: Decanoyl-CoA => trans-Dec-2-enoyl-CoA. Decanoyl-CoA + FAD <=> trans-Dec-2-enoyl-CoA + FADH2 (R04754, EC 1.3.3.6, 1.3.8.7, 1.3.8.8). Catalysed by acyl-CoA oxidase: ACOX1, ACOX3; acyl-CoA dehydrogenase: ACADM; long-chain-acyl-CoA dehydrogenase: ACADL.
Step 14: trans-Dec-2-enoyl-CoA <=> (S)-Hydroxydecanoyl-CoA. (S)-Hydroxydecanoyl-CoA <=> trans-Dec-2-enoyl-CoA + H2O (R04744, EC 4.2.1.17). Catalysed by enoyl-CoA hydratase: ECHS1; enoyl-CoA hydratase / 3-hydroxyacyl-CoA dehydrogenase / 3,2-trans-enoyl-CoA isomerase: EHHADH; enoyl-CoA hydratase / long-chain 3-hydroxyacyl-CoA dehydrogenase: HADHA.
Step 15: (S)-Hydroxydecanoyl-CoA <=> 3-Oxodecanoyl-CoA. (S)-Hydroxydecanoyl-CoA + NAD+ <=> 3-Oxodecanoyl-CoA + NADH + H+ (R04743, EC 1.1.1.211, 1.1.1.35). Catalysed by 3-hydroxyacyl-CoA dehydrogenase: HADH; enoyl-CoA hydratase / 3-hydroxyacyl-CoA dehydrogenase / 3,2-trans-enoyl-CoA isomerase: EHHADH; enoyl-CoA hydratase / long-chain 3-hydroxyacyl-CoA dehydrogenase: HADHA.
Step 16: 3-Oxodecanoyl-CoA <=> Octanoyl-CoA + Acetyl-CoA. Octanoyl-CoA + Acetyl-CoA <=> CoA + 3-Oxodecanoyl-CoA (R03778, EC 2.3.1.16). Catalysed by acetyl-CoA acyltransferase 2: ACAA2; acetyl-CoA acyltransferase: HADHB; acetyl-CoA acyltransferase 1: ACAA1.
Step 17: Octanoyl-CoA => trans-Oct-2-enoyl-CoA. Octanoyl-CoA + FAD <=> trans-Oct-2-enoyl-CoA + FADH2 (R03777, EC 1.3.3.6, 1.3.8.7, 1.3.8.8). Catalysed by acyl-CoA oxidase: ACOX1, ACOX3; acyl-CoA dehydrogenase: ACADM; long-chain-acyl-CoA dehydrogenase: ACADL.
Step 18: trans-Oct-2-enoyl-CoA <=> (S)-3-Hydroxyoctanoyl-CoA. (S)-3-Hydroxyoctanoyl-CoA <=> trans-Oct-2-enoyl-CoA + H2O (R04746, EC 4.2.1.17). Catalysed by enoyl-CoA hydratase: ECHS1; enoyl-CoA hydratase / 3-hydroxyacyl-CoA dehydrogenase / 3,2-trans-enoyl-CoA isomerase: EHHADH; enoyl-CoA hydratase / long-chain 3-hydroxyacyl-CoA dehydrogenase: HADHA.
Step 19: (S)-3-Hydroxyoctanoyl-CoA <=> 3-Oxooctanoyl-CoA. (S)-3-Hydroxyoctanoyl-CoA + NAD+ <=> 3-Oxooctanoyl-CoA + NADH + H+ (R04745, EC 1.1.1.211, 1.1.1.35). Catalysed by 3-hydroxyacyl-CoA dehydrogenase: HADH; enoyl-CoA hydratase / 3-hydroxyacyl-CoA dehydrogenase / 3,2-trans-enoyl-CoA isomerase: EHHADH; enoyl-CoA hydratase / long-chain 3-hydroxyacyl-CoA dehydrogenase: HADHA.
Step 20: 3-Oxooctanoyl-CoA <=> Hexanoyl-CoA + Acetyl-CoA. Hexanoyl-CoA + Acetyl-CoA <=> CoA + 3-Oxooctanoyl-CoA (R04747, EC 2.3.1.16). Catalysed by acetyl-CoA acyltransferase 2: ACAA2; acetyl-CoA acyltransferase: HADHB; acetyl-CoA acyltransferase 1: ACAA1.
Step 21: Hexanoyl-CoA => trans-Hex-2-enoyl-CoA. Hexanoyl-CoA + FAD <=> trans-Hex-2-enoyl-CoA + FADH2 (R04751, EC 1.3.3.6, 1.3.8.1, 1.3.8.5, 1.3.8.7, 1.3.8.8). Catalysed by acyl-CoA oxidase: ACOX1, ACOX3; butyryl-CoA dehydrogenase: ACADS (128403820); acyl-CoA dehydrogenase: ACADM; long-chain-acyl-CoA dehydrogenase: ACADL; short-chain 2-methylacyl-CoA dehydrogenase: ACADSB (128414155).
Step 22: trans-Hex-2-enoyl-CoA <=> (S)-Hydroxyhexanoyl-CoA. (S)-Hydroxyhexanoyl-CoA <=> trans-Hex-2-enoyl-CoA + H2O (R04749, EC 4.2.1.17). Catalysed by enoyl-CoA hydratase: ECHS1; enoyl-CoA hydratase / 3-hydroxyacyl-CoA dehydrogenase / 3,2-trans-enoyl-CoA isomerase: EHHADH; enoyl-CoA hydratase / long-chain 3-hydroxyacyl-CoA dehydrogenase: HADHA.

This pathway is Fatty acid metabolism - Podarcis raffonei (Aeolian wall lizard).
KEGG pathway praf01212
Class: Pathway map
